A KEGG organism pathway
Organism: Paenibacillus sp. URB8-2 (Prokaryotes > Bacteria > Bacilli > Paenibacillus)
The steps and any description are KEGG's general ones. This genome's genes are matched to them by orthology.
Only part of this genome's gene assignments is listed here.

Reactions:
* alpha-D-Ribose 1,2-cyclic phosphate 5-phosphate => D-Ribose 1,5-bisphosphate. alpha-D-Ribose 1,2-cyclic phosphate 5-phosphate + H2O <=> D-Ribose 1,5-bisphosphate (R10205, EC 3.1.4.55). Catalysed by phosphoribosyl 1,2-cyclic phosphate phosphodiesterase: PUR_12960.

Name of this pathway: Phosphonate and phosphinate metabolism - Paenibacillus sp. URB8-2
KEGG pathway paub00440
Class: Metabolism > Metabolism of other amino acids
